One subsystem of AGORA2 Escherichia coli KTE179, a genome-scale metabolic model of Escherichia coli KTE179, version 2.01: 4 reactions and 6 genes.

reaction | equation | compartment | EC | gene rule | PMID
N-Methyl-2-oxoglutaramate methylamidohydrolase | H2O + N-Methyl-2-oxoglutaramate <-> 2-Oxoglutarate + methylammonium | cytosol | - | WKW_RS04090 or WP_001297937.1 | -
Octopamine hydro-lyase (deaminating) | p-Hydroxyphenylethanolamine <-> (4-hydroxyphenyl)acetaldehyde + Ammonium | cytosol | - | WP_001350710.1 or WKW_RS12635 | -
NADH:trimethylamine-N-oxide oxidoreductase, irreversible | FAD + H2O + trimethylamine -> FADH2 + H+ + Trimethylamine N-oxide | cytosol | - | WKW_RS14935 or WKW_RS18890 | -
NADH:trimethylamine-N-oxide oxidorductase, irreversible | 2 H+ + NADH + Trimethylamine N-oxide -> H2O + NAD+ + trimethylamine | cytosol | - | WKW_RS18890 or WKW_RS14935 | -

Genes: WKW_RS14935, WKW_RS18890, WKW_RS04090, WP_001297937.1, WP_001350710.1, WKW_RS12635

Subsystem: Primary amine metabolism